GCA_000011065.1 (dienerlab/2026_strain_course): glyoxylate cycle
Organism: an organism or community that the file does not name
10 reactions and 2 genes.

1. (S)-malate:NAD+ oxidoreductase, EC 1.1.1.37
   NAD + L-Malate ⇌ H+ + NADH + Oxaloacetate  (cytosol)
   Genes: AE015928_1_4014

2. acetyl-CoA:oxaloacetate C-acetyltransferase (thioester-hydrolysing), EC 2.3.3.3, 2.3.3.16, 2.3.3.1
   H2O + Acetyl-CoA + Oxaloacetate → H+ + CoA + Citrate  (cytosol)

3. citrate hydroxymutase, EC 4.2.1.3
   Citrate ⇌ Isocitrate  (cytosol)
   Genes: AE015928_1_2129

4. isocitrate hydro-lyase (cis-aconitate-forming), EC 4.2.1.3
   Isocitrate ⇌ H2O + cis-Aconitate  (cytosol)
   Genes: AE015928_1_2129

5. citrate hydro-lyase (cis-aconitate-forming), EC 4.2.1.3
   Citrate ⇌ H2O + cis-Aconitate  (cytosol)
   Genes: AE015928_1_2129

6. isocitrate hydro-lyase (cis-aconitate-forming), EC 4.2.1.3
   D-threo-Isocitric acid ⇌ H2O + cis-Aconitate  (cytosol)
   Genes: AE015928_1_2129

7. isocitrate hydro-lyase (cis-aconitate-forming), EC 4.2.1.3
   D-erythro-Isocitric acid ⇌ H2O + cis-Aconitate  (cytosol)
   Genes: AE015928_1_2129

8. citrate hydroxymutase, EC 4.2.1.3
   Citrate ⇌ D-threo-Isocitric acid  (cytosol)
   Genes: AE015928_1_2129

9. citrate hydroxymutase, EC 4.2.1.3
   Citrate ⇌ D-erythro-Isocitric acid  (cytosol)
   Genes: AE015928_1_2129

10. 3-(3,5-Diiodo-4-hydroxyphenyl)lactate:NAD+ oxidoreductase, EC 1.1.1.37
   NAD + 3-(3,5-Diiodo-4-hydroxyphenyl)lactate ⇌ H+ + NADH + 3,5-Diiodo-4-hydroxyphenylpyruvate  (cytosol)
   Genes: AE015928_1_4014